One subsystem of AGORA2 Staphylococcus aureus subsp aureus IS 250, a genome-scale metabolic model of Staphylococcus aureus subsp aureus IS 250, version 2.01: 4 reactions and 5 genes.

1. Acetoacetyl Coenzyme A:Acetate Coa-Transferase, EC 6.2.1.16
   Acetoacetate + ATP + CoA → Acetoacetyl-CoA + AMP + Diphosphate  (cytosol)
   Genes: (IS250_RS00855 or IS250_RS06530) and unknown gene

2. 2-Oxobutanoate formate lyase, EC 2.3.1.54
   2-Oxobutanoate + CoA → Formate + Propanoyl-CoA  (cytosol)
   Genes: IS250_RS06395

3. Phosphate acetyltransferase, EC 2.3.1.8
   phosphate + Propanoyl-CoA → CoA + Propanoyl phosphate  (cytosol)
   Genes: IS250_RS00920

4. Propionate kinase, EC 2.7.2.1
   ADP + Propanoyl phosphate ⇌ ATP + Propionate  (cytosol)
   Genes: IS250_RS05045

Genes: IS250_RS00855, IS250_RS06530, IS250_RS06395, IS250_RS05045, IS250_RS00920

Subsystem: Propanoate metabolism